Cardiolipin Biosynthesis CL(i-13:0/i-24:0/i-13:0/i-21:0) (SMP0060642, PW061592)

Organism: Homo sapiens
Category: Disease

Description:
Cardiolipin (CL) is an important component of the inner mitochondrial membrane where it constitutes about 20% of the total lipid composition. It is essential for the optimal function of numerous enzymes that are involved in mitochondrial energy metabolism. (Wikipedia) Cardiolipin biosynthesis occurs mainly in the mitochondria, but there also exists an alternative synthesis route for CDP-diacylglycerol that takes place in the endoplasmic reticulum. This second route may supplement this pathway. All membrane-localized enzymes are coloured dark green in the image. First, dihydroxyacetone phosphate (or glycerone phosphate) from glycolysis is used by the cytosolic enzyme glycerol-3-phosphate dehydrogenase [NAD(+)] to synthesize sn-glycerol 3-phosphate. Second, the mitochondrial outer membrane enzyme glycerol-3-phosphate acyltransferase esterifies an acyl-group to the sn-1 position of sn-glycerol 3-phosphate to form 1-acyl-sn-glycerol 3-phosphate (lysophosphatidic acid or LPA). Third, the enzyme 1-acyl-sn-glycerol-3-phosphate acyltransferase converts LPA into phosphatidic acid (PA or 1,2-diacyl-sn-glycerol 3-phosphate) by esterifying an acyl-group to the sn-2 position of the glycerol backbone. PA is then transferred to the inner mitochondrial membrane to continue cardiolipin synthesis. Fourth, magnesium-dependent phosphatidate cytidylyltransferase catalyzes the conversion of PA into CDP-diacylglycerol. Fifth, CDP-diacylglycerol--glycerol-3-phosphate 3-phosphatidyltransferase synthesizes phosphatidylglycerophosphate (PGP). Sixth, phosphatidylglycerophosphatase and protein-tyrosine phosphatase dephosphorylates PGP to form phosphatidylglycerol (PG). Last, cardiolipin synthase catalyzes the synthesis of cardiolipin by transferring a phosphatidyl group from a second CDP-diacylglycerol to PG. It requires a divalent metal cation cofactor. Newly synthesized cardiolipins undergo remodeling, a process carried out by the enzyme tafazzin. A mutated tafazzin gene disrupts this post-synthetic remodeling and causes Barth syndrome (BTHS), an X-linked human disease (PMID: 16973164). BTHS patients seem to lack acyl specificity and consequently, many potential cardiolipin species can exist (PMID: 16226238).

Proteins:
Phosphatidate cytidylyltransferase 2 (CDS2, O95674); Cardiolipin synthase (CRLS1, Q9UJA2); CDP-diacylglycerol--glycerol-3-phosphate 3-phosphatidyltransferase, mitochondrial (PGS1, Q32NB8); Glycerol-3-phosphate acyltransferase 1, mitochondrial (GPAM, Q9HCL2); Glycerol-3-phosphate dehydrogenase [NAD(+)], cytoplasmic (GPD1, P21695); Phosphatidylglycerophosphatase and protein-tyrosine phosphatase 1 (PTPMT1, Q8WUK0); 1-acyl-sn-glycerol-3-phosphate acyltransferase epsilon (AGPAT5, Q9NUQ2)

Metabolites:
CDP-DG(i-13:0/i-21:0); CDP-DG(i-13:0/i-24:0); CL(i-13:0/i-24:0/i-13:0/i-21:0); Coenzyme A; Cytidine monophosphate; Cytidine triphosphate; Dihydroxyacetone phosphate; Glycerol 3-phosphate; Hydrogen Ion; Isotetracosanoyl-CoA; Isotridecanoyl-CoA; LPA(i-13:0/0:0); NAD; NADH; PA(i-13:0/i-24:0); PG(i-13:0/i-24:0); PGP(i-13:0/i-24:0); Phosphate; Pyrophosphate; Water

Steps:
1. NADH + Dihydroxyacetone phosphate + Hydrogen Ion => NAD + Glycerol 3-phosphate; catalyst: Glycerol-3-phosphate dehydrogenase [NAD(+)], cytoplasmic (GPD1)
2. Isotridecanoyl-CoA + Glycerol 3-phosphate => Coenzyme A + LPA(i-13:0/0:0); catalyst: Glycerol-3-phosphate acyltransferase 1, mitochondrial (GPAM)
3. Isotetracosanoyl-CoA + LPA(i-13:0/0:0) => Coenzyme A + PA(i-13:0/i-24:0); catalyst: 1-acyl-sn-glycerol-3-phosphate acyltransferase epsilon (AGPAT5)
4. Cytidine triphosphate + PA(i-13:0/i-24:0) => CDP-DG(i-13:0/i-24:0) + Pyrophosphate; catalyst: Phosphatidate cytidylyltransferase 2 (CDS2); EC 2.7.7.41
5. CDP-DG(i-13:0/i-24:0) + Glycerol 3-phosphate => Cytidine monophosphate + PGP(i-13:0/i-24:0); catalyst: CDP-diacylglycerol--glycerol-3-phosphate 3-phosphatidyltransferase, mitochondrial (PGS1); EC 2.7.8.5
6. Water + PGP(i-13:0/i-24:0) => PG(i-13:0/i-24:0) + Phosphate; catalyst: Phosphatidylglycerophosphatase and protein-tyrosine phosphatase 1 (PTPMT1)
7. CDP-DG(i-13:0/i-21:0) + PG(i-13:0/i-24:0) => Cytidine monophosphate + CL(i-13:0/i-24:0/i-13:0/i-21:0); catalyst: Cardiolipin synthase (CRLS1)

Linked pathways:
Glycolysis via Dihydroxyacetone phosphate

References:
PMID 16678169, PMID 21173190, PMID 22409430, PMID 18238778, PMID 16460752, PMID 24549054, PMID 7772607, PMID 14702039, PMID 17974005